One subsystem of Sedimentibacter.8_gf (freiburgermsu/MSCommunity), a genome-scale metabolic model of an organism or community that the file does not name: 10 reactions and 7 genes.
The model file names no subsystems; reactions are grouped by the subsystem or pathway that their identifiers have in BiGG, VMH, KEGG or MetaCyc, so a group may be only a fragment of its pathway.

1. 5-methyltetrahydrofolate:NADP+ oxidoreductase, EC 1.5.1.20
   NADP + 5-Methyltetrahydrofolate ⇌ NADPH + H+ + 5-10-Methylenetetrahydrofolate  (cytosol)
   Genes: fde5fbd4507f68a2eabc92fb449d9965_1544

2. 5-methyltetrahydrofolate:NAD+ oxidoreductase, EC 1.5.1.20
   NAD + 5-Methyltetrahydrofolate ⇌ NADH + H+ + 5-10-Methylenetetrahydrofolate  (cytosol)
   Genes: fde5fbd4507f68a2eabc92fb449d9965_1544

3. 5,10-methylenetetrahydrofolate:NADP+ oxidoreductase, EC 1.5.1.5
   NADP + 5-10-Methylenetetrahydrofolate → NADPH + 5-10-Methenyltetrahydrofolate  (cytosol)

4. 5-Formiminotetrahydrofolate ammonia-lyase (cyclizing), EC 4.3.1.4
   NH3 + 5-10-Methenyltetrahydrofolate → 2 H+ + 5-Formiminotetrahydrofolate  (cytosol)
   Genes: fde5fbd4507f68a2eabc92fb449d9965_976

5. rxn03005, EC 2.1.2.2
   2 H+ + Tetrahydrofolate + N-Formyl-GAR ⇌ H2O + 5-10-Methenyltetrahydrofolate + GAR  (cytosol)
   Genes: fde5fbd4507f68a2eabc92fb449d9965_115

6. S-Aminomethyldihydrolipoylprotein:(6S)-tetrahydrofolate aminomethyltransferase (ammonia-forming), EC 2.1.2.10
   H2O + 5-10-Methenyltetrahydrofolate ⇌ H+ + 5-Formyltetrahydrofolate  (cytosol)
   Genes: fde5fbd4507f68a2eabc92fb449d9965_231

7. 5-Formyltetrahydrofolate cyclo-ligase (ADP-forming), EC 6.3.3.2
   ATP + 5-Formyltetrahydrofolate → ADP + Phosphate + 5-10-Methenyltetrahydrofolate  (cytosol)
   Genes: fde5fbd4507f68a2eabc92fb449d9965_952

8. Formate:tetrahydrofolate ligase (ADP-forming), EC 6.3.4.3
   ATP + Formate + Tetrahydrofolate → ADP + Phosphate + 10-Formyltetrahydrofolate  (cytosol)
   Genes: fde5fbd4507f68a2eabc92fb449d9965_928

9. 5,6,7,8-Tetrahydrofolate:NADP+ oxidoreductase, EC 1.5.1.3
   NADP + Tetrahydrofolate ⇌ NADPH + H+ + Dihydrofolate  (cytosol)
   Genes: fde5fbd4507f68a2eabc92fb449d9965_1321

10. Dihydrofolate:NADP+ oxidoreductase, EC 1.5.1.3
   NADP + Dihydrofolate ⇌ NADPH + H+ + Folate  (cytosol)
   Genes: fde5fbd4507f68a2eabc92fb449d9965_1321

Genes: fde5fbd4507f68a2eabc92fb449d9965_1544, fde5fbd4507f68a2eabc92fb449d9965_976, fde5fbd4507f68a2eabc92fb449d9965_952, fde5fbd4507f68a2eabc92fb449d9965_928, fde5fbd4507f68a2eabc92fb449d9965_115, fde5fbd4507f68a2eabc92fb449d9965_231, fde5fbd4507f68a2eabc92fb449d9965_1321

Subsystem: One carbon pool by folate